One subsystem of AGORA2 Sarcina nov ERR1022468, a genome-scale metabolic model of Sarcina nov ERR1022468, version 2.01: 5 reactions and 4 genes.

1. L-arabinitol:NADP oxidoreductase, EC 1.1.1.21
   L-arabinitol + Nicotinamide adenine dinucleotide phosphate <=> L-arabinose + proton + Nicotinamide adenine dinucleotide phosphate - reduced  (cytosol)
   Genes: ERR1022468.contigs.RAST.CDS.3435

2. L-arabinose isomerase, EC 5.3.1.4
   L-arabinose <=> L-Ribulose  (cytosol)
   Genes: ERR1022468.contigs.RAST.CDS.3628

3. L-ribulose-phosphate 4-epimerase, EC 5.1.3.4
   L-Ribulose 5-phosphate <=> D-xylulose 5-phosphate(2-)  (cytosol)
   Genes: ERR1022468.contigs.RAST.CDS.3624

4. Rhamnulokinase, EC 2.7.1.5
   ATP + L-xylulose <=> ADP + proton + L-Xylulose 1-phosphate  (cytosol)
   Genes: ERR1022468.contigs.RAST.CDS.3618

5. UDPglucoseNAD+ oxidoreductase, EC 1.1.1.22
   Water + 2 Nicotinamide adenine dinucleotide + UDPglucose <=> 3 proton + 2 Nicotinamide adenine dinucleotide - reduced + UDP-D-glucuronate  (cytosol)

Genes: ERR1022468.contigs.RAST.CDS.3435, ERR1022468.contigs.RAST.CDS.3628, ERR1022468.contigs.RAST.CDS.3624, ERR1022468.contigs.RAST.CDS.3618

Subsystem: Pentose and glucuronate interconversions